Taurine and hypotaurine metabolism - Escherichia coli W
KEGG pathway ell00430
Organism: Escherichia coli W (Prokaryotes > Bacteria > Enterobacteria > Escherichia)
Derived from the reference map by orthology, which does not show that the pathway is active here.
Class: Metabolism > Metabolism of other amino acids

## Phosphate acetyltransferase-acetate kinase pathway, acetyl-CoA => acetate (module M00579, complete in this genome)
1. Acetyl-CoA <=> Acetyl phosphate. Acetyl-CoA + Orthophosphate <=> CoA + Acetyl phosphate (R00230, EC 2.3.1.8). Catalysed by phosphate acetyltransferase: pta (WFL_12170).
2. Acetyl phosphate <=> Acetate. ATP + Acetate <=> ADP + Acetyl phosphate (R00315, EC 2.7.2.1). Catalysed by acetate kinase: ackA (WFL_12165).

## Further reactions
* L-Cysteate => Taurine. L-Cysteate <=> Taurine + CO2 (R01682, EC 4.1.1.15). Catalysed by glutamate decarboxylase: gadB (WFL_07935), gadA (WFL_18460).
* Taurine => 5-L-Glutamyl-taurine. (5-L-Glutamyl)-peptide + Taurine <=> Peptide + 5-L-Glutamyl-taurine (R01687, EC 2.3.2.2). Catalysed by gamma-glutamyltranspeptidase / glutathione hydrolase: ggt (WFL_18100).
* Taurine => Aminoacetaldehyde + Sulfite. Taurine + 2-Oxoglutarate + Oxygen <=> Sulfite + Aminoacetaldehyde + Succinate + CO2 (R05320, EC 1.14.11.17). Catalysed by taurine dioxygenase: tauD (WFL_02180).
* 3-Sulfino-L-alanine => Hypotaurine. 3-Sulfino-L-alanine <=> Hypotaurine + CO2 (R02466, EC 4.1.1.15). Catalysed by glutamate decarboxylase: gadB, gadA.

## Compounds on the reference map, across all species
Pyruvate; Acetyl-CoA; L-Glutamate; 2-Oxoglutarate; Acetate; L-Alanine; Acetaldehyde; Sulfite; L-Cysteine; Acetyl phosphate; Taurine; L-Cysteate; Hypotaurine; Sulfoacetaldehyde; 3-Sulfino-L-alanine; Cysteamine; Taurocyamine; N-Phosphotaurocyamine; Taurocholate; 2-Hydroxyethanesulfonate; 5-L-Glutamyl-taurine; Aminoacetaldehyde; Sulfoacetate; Sulfoacetyl-CoA

## Modules complete in this genome
* Phosphate acetyltransferase-acetate kinase pathway, acetyl-CoA => acetate (M00579)

## Related pathways
* Cysteine and methionine metabolism; Cyanoamino acid metabolism; Glutathione metabolism; Pyruvate metabolism; Sulfur metabolism
